Pathway: Folate transport and metabolism - Vibrio sp. J383
KEGG pathway viz04981
Organism: Vibrio sp. J383 (Prokaryotes > Bacteria > other Gammaproteobacteria > Vibrio)
Derived from the reference map by orthology, which does not show that the pathway is active here.
Only part of this genome's gene assignments is listed here.
Class: Organismal Systems > Digestive system

Genes
folA (M4S28_03115): dihydrofolate reductase [K00287; EC 1.5.1.3]
metH (M4S28_02865): 5-methyltetrahydrofolate--homocysteine methyltransferase [K00548; EC 2.1.1.13]
M4S28_13720: serine hydroxymethyltransferase [K00600; EC 2.1.2.1]
